Duarte2004 - Genome-scale metabolic network of Saccharomyces cerevisiae (iND750) (BioModels MODEL1507180019): Exchange and demand reactions
Organism: Saccharomyces cerevisiae
116 reactions.

Boundary reactions, extraorganism, leaves the system: 1,3-beta-D-Glucan; 4-Aminobutanoate; 5-Amino-4-oxopentanoate; 8-Amino-7-oxononanoate; L-Arabinitol; Acetate; Acetaldehyde; Adenine; Adenosine; 2-Oxoglutarate; L-Alanine; Allantoin; Allantoate; S-Adenosyl-L-methionine; D-Arabinose; L-Arabinose; L-Arginine; L-Asparagine; L-Aspartate; Biotin; Choline; Citrate; CO2; L-Carnitine; Cytosine; L-Cysteine; Cytidine; Deoxyadenosine; 7,8-Diaminononanoate; Deoxycytidine; Deoxyguanosine; Deoxyinosine; dTTP; Deoxyuridine; Ergosterol; Ethanol; FMN; Formate; D-Fructose; Fumarate; D-Galactose; D-Glucosamine 6-phosphate; Glycolaldehyde; L-Glutamine; L-Glutamate; Glycine; Glycerol; Guanosine; Oxidized glutathione; Guanine; H+; Hexadecanoate (n-C16:0); Hexadecenoate (n-C16:1); L-Histidine; Hypoxanthine; L-Isoleucine; myo-Inositol; Inosine; potassium; L-Lactate; L-Leucine; L-Lysine; L-Malate; Maltose; D-Mannose; Melibiose; L-Methionine; S-Methyl-L-methionine; Sodium; NMN; octadecanoate (n-C18:0); octadecenoate (n-C18:1); octadecadienoate (n-C18:2); Ornithine; Adenosine 3',5'-bisphosphate; peptide; L-Phenylalanine; (R)-Pantothenate; L-Proline; Putrescine; Pyruvate; D-Ribose; Riboflavin; D-Sorbitol; L-Sorbitol; L-Serine; Spermidine; Spermine; L-Sorbose; Succinate; Sucrose; Thiamin; Thiamin monophosphate; Thiamine diphosphate; L-Threonine; Thymine; Thymidine; Trehalose; L-Tryptophan; tetradecanoate (n-C14:0); L-Tyrosine; Uracil; Urea; Uridine; L-Valine; Xanthine; Xanthosine; D-Xylose; Xylitol; zymosterol.
Boundary reactions, extraorganism, both ways: D-Glucose; H2O; Ammonium; O2; Phosphate; Sulfate.